AGORA2 Pseudomonas sp HPB0071: Pyrimidine catabolism
Organism: Pseudomonas sp HPB0071
15 reactions and 12 genes.
Reactions are grouped by the subsystem they have in other AGORA2 strains.

1. ATP:2-deoxy-5-hydroxymethylcytidine-5-diphosphate phosphotransferase (2DOHMC5DPT)
   2-Deoxy-5-hydroxymethylcytidine-5-diphosphate + ATP <=> 2-Deoxy-5-hydroxymethylcytidine-5-triphosphate + ADP  (cytoplasm)
   Genes: HMPREF1487_RS14060

2. Cytosine Deaminase (CSND), EC 3.5.4.1
   cytosine + Water + proton => Ammonium + uracil  (cytoplasm)
   Genes: HMPREF1487_RS03205

3. Dihydropyrimidinase (5, 6-Dihydrouracil) (DHPM1), EC 3.5.2.2
   5,6-dihydrouracil + Water => N-carbamoyl-beta-alaninate + proton  (cytoplasm)
   Genes: HMPREF1487_RS24340

4. Dihydropyrimidinase (Dihydrothymine) (DHPM2), EC 3.5.2.2
   5,6-dihydrothymine + Water => 3-Ureidoisobutyrate + proton  (cytoplasm)
   Genes: HMPREF1487_RS24340

5. DUTP Diphosphatase (DUTPDP), EC 3.6.1.-, 3.6.1.23, 3.6.1.9
   dUTP + Water => dUMP + proton + Diphosphate  (cytoplasm)
   Genes: HMPREF1487_RS09670

6. 5-Nucleotidase (dUMP) (NTD1), EC 3.1.3.5, 3.1.3.89
   dUMP + Water => Deoxyuridine + hydrogenphosphate  (cytoplasm)
   Genes: HMPREF1487_RS12110 or HMPREF1487_RS23390 or HMPREF1487_RS14460 or HMPREF1487_RS14460 or HMPREF1487_RS10840

7. 5-Methylcytosine aminohydrolase (MCSNAH1r), EC 3.5.4.1
   5-Methylcytosine + Water + proton => Ammonium + Thymine  (cytoplasm)
   Genes: HMPREF1487_RS03205

8. Thymidine Phosphorylase (TMDPP), EC 2.4.2.2, 2.4.2.4
   hydrogenphosphate + Thymidine <=> 2-Deoxy-D-ribose 1-phosphate + Thymine  (cytoplasm)
   Genes: HMPREF1487_RS11595 or HMPREF1487_RS13480

9. 5-Nucleotidase (dCMP) (NTD3), EC 3.1.3.5, 3.1.3.89
   dCMP + Water => Deoxycytidine + hydrogenphosphate  (cytoplasm)
   Genes: HMPREF1487_RS12110 or HMPREF1487_RS23390 or HMPREF1487_RS14460 or HMPREF1487_RS10840

10. Deoxycytidine Deaminase (DCYTD), EC 3.5.4.5
   Deoxycytidine + Water + proton => Deoxyuridine + Ammonium  (cytoplasm)
   Genes: HMPREF1487_RS11585

11. 5-Nucleotidase (CMP) (NTD4), EC 3.1.3.5, 3.1.3.91
   CMP + Water => Cytidine + hydrogenphosphate  (cytoplasm)
   Genes: HMPREF1487_RS23390 or HMPREF1487_RS12110 or HMPREF1487_RS14460 or HMPREF1487_RS10840

12. Cytidine Deaminase (CYTD), EC 3.5.4.5
   Cytidine + Water + proton => Ammonium + Uridine  (cytoplasm)
   Genes: HMPREF1487_RS11585

13. 5-Nucleotidase (dTMP) (NTD5), EC 3.1.3.35, 3.1.3.5, 3.1.3.89
   dTMP + Water => hydrogenphosphate + Thymidine  (cytoplasm)
   Genes: HMPREF1487_RS12110 or HMPREF1487_RS23390 or HMPREF1487_RS14460 or HMPREF1487_RS10840

14. P1,P4-Bis(5-nucleosyl)-tetraphosphate nucleotidohydrolase (UP4GH), EC 3.6.1.17
   Water + P1,P4-Bis(5-uridyl) tetraphosphate; UppppU <=> 2 proton + UMP + UTP  (cytoplasm)
   Genes: HMPREF1487_RS07170

15. 5-Nucleotidase (UMP) (NTD2), EC 3.1.3.5
   Water + UMP => hydrogenphosphate + Uridine  (cytoplasm)
   Genes: HMPREF1487_RS23390 or HMPREF1487_RS12110 or HMPREF1487_RS14460 or HMPREF1487_RS10840